formaldehyde oxidation VII (THF pathway) in an organism or community that the file does not name
Subsystem of bin_141 (David-Lee86/min-com-choc), a genome-scale metabolic model of an organism or community that the file does not name. It holds 4 reactions and 2 genes.

- an N10-formyltetrahydrofolate + H2O -> a tetrahydrofolate + formate + H+ in the cytosol. 10-Formyltetrahydrofolate amidohydrolase, encoded by bin_141_contig5_65525_66202_-.
- formaldehyde + a tetrahydrofolate -> a 5,10-methylenetetrahydrofolate + H2O in the cytosol. formaldehyde thf binding, no gene assigned.
- a 5,10-methylenetetrahydrofolate + NADP+ <-> a 5,10-methenyltetrahydrofolate + NADPH in the cytosol. 5,10-methylenetetrahydrofolate:NADP+ oxidoreductase, encoded by bin_141_contig4_37898_38812_-.
- a 5,10-methenyltetrahydrofolate + H2O <-> an N10-formyltetrahydrofolate + H+ in the cytosol. 5,10-Methenyltetrahydrofolate 5-hydrolase(decyclizing), encoded by bin_141_contig4_37898_38812_-.

Genes: bin_141_contig5_65525_66202_-, bin_141_contig4_37898_38812_-